712430.0 (lanl/friendlyNets): Porphyrin and chlorophyll metabolism
Organism: Peptoniphilus sp. oral taxon 375
32 reactions and 24 genes.
The model file names no subsystems; reactions are grouped by the subsystem or pathway that their identifiers have in BiGG, VMH, KEGG or MetaCyc, so a group may be only a fragment of its pathway.

reaction | equation | compartment | EC | gene rule | PMID
rxn03535_c0: ATP:cob(I)yrinic acid-a,c-diamide Cobeta-adenosyltransferase | Cob(I)yrinate diamide + ATP + H+ → Triphosphate + Adenosyl cobyrinate diamide | cytosol | 2.5.1.17 | MBS4871970.1 or MBS4872465.1 | -
rxn03540_c0: adenosylcobyric acid synthase (glutamine-hydrolysing) | 4 H2O + 4 ATP + 4 L-Glutamine + Adenosyl cobyrinate diamide → 4 ADP + 4 Phosphate + 4 L-Glutamate + 4 H+ + Adenosylcobyric acid | cytosol | 6.3.5.10 | MBS4871718.1 | -
rxn06937_c0: L-Glutamate:tRNA(Glu) ligase (AMP-forming) | tRNA-Glu + ATP + L-Glutamate → L-Glutamyl-tRNA-Glu + PPi + AMP + H+ | cytosol | 6.1.1.17, 6.1.1.24 | MBS4871835.1 or MBS4871835.1 | -
rxn06591_c0: L-glutamate-semialdehyde: NADP+ oxidoreductase(L-glutamyl-tRNA(Glu)-forming) | NADPH + H+ + L-Glutamyl-tRNA-Glu ⇌ NADP + L-Glutamate1-semialdehyde + tRNA-Glu | cytosol | 1.2.1.70 | MBS4872424.1 | -
rxn01629_c0: (S)-4-Amino-5-oxopentanoate 4,5-aminomutase | 5-Aminolevulinate ⇌ L-Glutamate1-semialdehyde | cytosol | 5.4.3.8 | MBS4872419.1 | -
rxn04384_c0: adenosylcobyric acid:(R)-1-aminopropan-2-yl phosphate ligase | (R)-1-Aminopropan-2-yl phosphate + Adenosylcobyric acid + ATP → Adenosyl cobinamide phosphate + ADP + Phosphate + H+ | cytosol | 6.3.1.10 | MBS4871418.1 | -
rxn03537_c0: Adenosyl cobinamide phosphate guanyltransferase | GTP + Adenosyl cobinamide phosphate → Adenosylcobinamide-GDP + PPi + H+ | cytosol | 2.7.7.62 | MBS4871405.1 | -
rxn03538_c0: Adenosylcobalamin 5'-phosphate synthase | alpha-Ribazole + Adenosylcobinamide-GDP ⇌ Calomide + H+ + GMP | cytosol | 2.7.8.26 | MBS4871404.1 | -
rxn05054_c0: adenosylcobyric acid:(R)-1-aminopropan-2-ol ligase (ADP-forming) | 1-Aminopropan-2-ol + ATP + Adenosylcobyric acid → ADP + Phosphate + H+ + Adenosyl cobinamide | cytosol | 6.3.1.10 | MBS4871418.1 | -
rxn03536_c0: Adenosyl cobinamide kinase | Adenosyl cobinamide + ATP → ADP + H+ + Adenosyl cobinamide phosphate | cytosol | 2.7.1.156 | MBS4871405.1 | -
rxn04413_c0: rxn04413 | GTP + Adenosyl cobinamide → GDP + H+ + Adenosyl cobinamide phosphate | cytosol | 2.7.1.156 | MBS4871405.1 | -
rxn00029_c0: 5-aminolevulinate hydro-lyase (adding 5-aminolevulinate and cyclizing; porphobilinogen-forming) | 2 5-Aminolevulinate → 2 H2O + H+ + Porphobilinogen | cytosol | 4.2.1.24 | MBS4872420.1 | -
rxn00060_c0: porphobilinogen:(4-[2-carboxyethyl]-3-[carboxymethyl]pyrrol-2-yl)methyltransferase (hydrolysing) | 4 Porphobilinogen + H2O → Hydroxymethylbilane + 4 NH3 | cytosol | 2.5.1.61, 4.3.1.8 | MBS4872422.1 | -
rxn02264_c0: Hydroxymethylbilane hydro-lyase(cyclizing) | Hydroxymethylbilane ⇌ UroporphyrinogenIII + H2O | cytosol | 4.2.1.75 | MBS4872421.1 | -
rxn04385_c0: L-threonine-O-3-phosphate carboxy-lyase | L-Threonine phosphate + H+ → CO2 + (R)-1-Aminopropan-2-yl phosphate | cytosol | 4.1.1.81 | MBS4871415.1 | -
rxn04052_c0: precorrin-8X methylmutase | Cobalt-precorrin 8 + 2 H+ ⇌ Cobyrinate | cytosol | 5.4.1.2, 5.4.99.60 | MBS4871414.1 | -
rxn06979_c0: cobyrinate:L-glutamine amido-ligase (ADP-forming) | 2 H2O + 2 ATP + 2 L-Glutamine + Cobyrinate → Cob(II)yrinate diamide + 2 ADP + 2 Phosphate + 2 L-Glutamate + 2 H+ | cytosol | 6.3.5.11 | MBS4871717.1 | -
rxn03491_c0: S-Adenosyl-L-methionine:1-precorrin-6Y C5,15-methyltransferase (C-12-decarboxylating) | Precorrin 6B + 2 S-Adenosyl-L-methionine → Precorrin 8 + CO2 + 2 S-Adenosyl-homocysteine + 2 H+ | cytosol | 2.1.1.132 | MBS4871412.1 or MBS4871412.1 | -
rxn04048_c0: cobalt-precorrin-4 methyltransferase | S-Adenosyl-L-methionine + Cobalt-precorrin 4 ⇌ S-Adenosyl-homocysteine + Cobalt-precorrin 5 + H+ | cytosol | 2.1.1.133 | MBS4871410.1 | -
rxn07587_c0: S-adenosyl-L-methionine:cobalt-precorrin-5B (C1)-methyltransferase | S-Adenosyl-L-methionine + Cobalt-precorrin 5B ⇌ Cobalt-precorrin 6 + S-Adenosyl-homocysteine + H+ | cytosol | 2.1.1.195 | MBS4871413.1 | -
rxn04047_c0: precorrin-3B C17-methyltransferase | Cobalt-precorrin 3 + S-Adenosyl-L-methionine ⇌ S-Adenosyl-homocysteine + Cobalt-precorrin 4 | cytosol | 2.1.1.131 | MBS4871408.1 | -
rxn07588_c0: rxn07588 | Cobalt-precorrin 6B + S-Adenosyl-L-methionine ⇌ Cobalt-precorrin 7 + S-Adenosyl-homocysteine + H+ | cytosol | 2.1.1.-, 2.1.1.132 | MBS4871411.1 or MBS4871412.1 | -
rxn14270_c0: S-adenosyl-L-methionine:cobalt-factor-II C20-methyltransferase | S-Adenosyl-L-methionine + Cobalt-precorrin 2 ⇌ Cobalt-factor III + S-Adenosyl-homocysteine + H+ | cytosol | 2.1.1.151 | MBS4871416.1 | -
rxn07586_c0: cobalt-precorrin 5A acylhydrolase | H2O + Cobalt-precorrin 5 ⇌ Cobalt-precorrin 5B + Acetaldehyde | cytosol | 3.7.1.12 | MBS4871409.1 | -
rxn05029_c0: ATP:cobinamide Cobeta-adenosyltransferase | Cobinamide + ATP + H+ → Triphosphate + Adenosyl cobinamide | cytosol | 2.5.1.17 | MBS4871970.1 or MBS4872465.1 | -
rxn01084_c0: ATP:cob(I)alamin Co-beta-adenosyltransferase | ATP + Cbl → Calomide + Triphosphate | cytosol | 2.5.1.17 | MBS4871970.1 or MBS4872465.1 | -
rxn02897_c0: Nicotinate-nucleotide:dimethylbenzimidazole phospho-D-ribosyltransferase | Dimethylbenzimidazole + Nicotinate ribonucleotide ⇌ alpha-Ribazole 5'-phosphate + H+ + Niacin | cytosol | 2.4.2.21 | MBS4871406.1 | -
rxn03150_c0: alpha-ribazole 5-phosphate phosphatase | H2O + alpha-Ribazole 5'-phosphate → Phosphate + alpha-Ribazole | cytosol | 3.1.3.73 | - | -
rxn02774_c0: S-Adenosyl-L-methionine:uroporphyrin-III C-methyltransferase | NAD + Precorrin 2 → NADH + 2 H+ + Sirohydrochlorin | cytosol | 1.3.1.76 | - | -
rxn04045_c0: sirohydrochlorin cobalt-lyase | Co2+ + Sirohydrochlorin ⇌ Cobalt-precorrin 2 + 2 H+ | cytosol | 4.99.1.3 | MBS4871417.1 | -
rxn02056_c0: S-Adenosyl-L-methionine:uroporphyrin-III C-methyltransferase | Sirohydrochlorin + Fe2+ → 2 H+ + Siroheme | cytosol | 4.99.1.4 | - | -
rxn15939_c0: 7(1)-hydroxychlorophyll-a:NAD+ oxidoreductase | NAD + 7(1)-Hydroxychlorophyll a → NADH + H+ + Chlorophyll b | cytosol | 1.1.1.294 | - | -